Phosphatidylethanolamine Biosynthesis PE(20:4(5Z,8Z,11Z,14Z)-OH(20)/22:0) (SMP0127468, PW129087)

Organism: Homo sapiens
Category: Metabolic

Reactions among these elements
1. Ethanolamine + Adenosine triphosphate => O-Phosphoethanolamine + Adenosine diphosphate + Hydrogen Ion; enzyme: Choline/ethanolamine kinase (CHKA)
2. Cytidine triphosphate + O-Phosphoethanolamine => Pyrophosphate + CDP-ethanolamine; enzyme: Ethanolamine-phosphate cytidylyltransferase (PCYT2)

Proteins
Choline/ethanolamine kinase (CHKB, Q9Y259); Ethanolamine-phosphate cytidylyltransferase (PCYT2, Q99447); PhosphatidylSerine SYnthase; Choline/EthanolaminePhosphoTransferase

Genes in the diagram
CHKA, PTDSS1, PISD, CEPT1

Metabolites
Adenosine diphosphate; Adenosine triphosphate; Carbon dioxide; CDP-ethanolamine; Choline; Cytidine monophosphate; Cytidine triphosphate; Ethanolamine; Hydrogen Ion; L-Serine; O-Phosphoethanolamine; Phosphatidylcholine; Pyrophosphate

Summary
Phosphatidylethanolamines (PE) are a class of phospholipids that incorporate a phosphoric acid headgroup into a diacylglycerol backbone. They are the second most abundant phospholipid in eukaryotic cell membranes, and contrary to phosphatidylcholine, it is concentrated with phosphatidylserine in the cell membrane's inner leaflet. In Homo sapiens, there exist two phosphatidylethanolamine biosynthesis pathways. In the visualization, all enzymes that are dark green in colour are membrane-localized. The first pathway synthesizes phosphatidylethanolamine from ethanolamine via the Kennedy pathway. First, the cytosol-localized enzyme choline/ethanolamine kinase catalyzes the conversion of choline into phosphocholine. Second, choline-phosphate cytidylyltransferase, localized to the endoplasmic reticulum membrane, catalyzes the conversion of phosphocholine to CDP-choline. Last, choline/ethanolaminephosphotransferase catalyzes phosphatidylcholine biosynthesis from CDP-choline. It requires either magnesium or manganese ions as cofactors. Phosphatidylethanolamine is also synthesized from phosphatidylserine at the mitochondrial inner membrane by phosphatidylserine decarboxylase. Phosphatidylserine, itself, is synthesized using a base-exchange reaction with phosphatidylcholine. This reaction is catalyzed by phosphatidylserine synthase which is located in the endoplasmic reticulum membrane.

References
PMID 22791820, PMID 10893425, PMID 19915674, PMID 1618328, PMID 16554811, PMID 15489334, PMID 9083101, PMID 14702039